Glycine and Serine Metabolism in Actinomyces hongkongensis HKU8
Subsystem of EMBL GEMs Actinomyces hongkongensis HKU8, a genome-scale metabolic model of Actinomyces hongkongensis HKU8. It holds 9 reactions and 6 genes.
The model file names no subsystems; reactions are grouped by the subsystem or pathway that their identifiers have in BiGG, VMH, KEGG or MetaCyc, so a group may be only a fragment of its pathway.

- NADP+ + D-Serine <=> 2-Aminomalonate semialdehyde + H+ + NADPH in the cytosol. D-serine dehydrogenase, encoded by WP_009400197.1.
- NADP+ + L-Serine <=> 2-Aminomalonate semialdehyde + H+ + NADPH in the cytosol. L-serine dehydrogenase (EC 1.1.1.276), encoded by WP_009400197.1.
- 3-Phospho-D-glycerate + NAD+ => 3-Phosphohydroxypyruvate + H+ + NADH in the cytosol. Phosphoglycerate dehydrogenase (EC 1.1.1.95), encoded by WP_009743069.1.
- 3-Phosphohydroxypyruvate + L-Glutamate => 2-Oxoglutarate + O-Phospho-L-serine in the cytosol. Phosphoserine transaminase (EC 2.6.1.52), encoded by WP_009743614.1.
- H2O + O-Phospho-L-serine => Phosphate + L-Serine in the cytosol. Phosphoserine phosphatase (L-serine) (EC 3.1.3.3), encoded by WP_009400055.1.
- L-Serine + 5,6,7,8-Tetrahydrofolate <=> Glycine + H2O + 5,10-Methylenetetrahydrofolate in the cytosol. Glycine hydroxymethyltransferase, reversible (EC 2.1.2.1), encoded by WP_009743425.1.
- Acetyl-CoA + Glycine <=> L-2-Amino-3-oxobutanoate + CoA in the cytosol. Glycine C-acetyltransferase (EC 2.3.1.37), no gene assigned.
- L-Serine => Ammonium + Pyruvate in the cytosol. L-serine deaminase (EC 4.3.1.19), encoded by WP_009744177.1.
- D-Serine => Ammonium + Pyruvate in the cytosol. D-serine deaminase (EC 4.3.1.18), encoded by WP_009744177.1.

Genes: WP_009400197.1, WP_009743425.1, WP_009743069.1, WP_009743614.1, WP_009400055.1, WP_009744177.1